One subsystem of 1160721.7 (emmamglass/ProbioticsAndWomensHealth), a genome-scale metabolic model of Ruminococcus bicirculans (ex Wegman et al. 2014): 62 reactions and 69 genes.
The model file names no subsystems; reactions are grouped by the subsystem or pathway that their identifiers have in BiGG, VMH, KEGG or MetaCyc, so a group may be only a fragment of its pathway.
Identifiers like lfs:HFV01_24045 are KEGG genes, often of other species, which seem to stand in for this genome's matching genes.

1. Adenylate Cyclase, Nucleus, EC 4.6.1.1
   ATP → cAMP + PPi + H+  (cytosol)
   Genes: lfs:HFV01_24045 or dwd:DSCW_13720 or aba:Acid345_2395 or mic:Mic7113_5472 or arp:NIES39_E02730 or emx:FKV68_21460 or rhl:LPU83_pLPU83d0820 or bof:FQV39_14950 or mlg:CWB41_11695 or ter:Tery_3412 or lbo:LBWT_16550

2. Adenosine 3',5'-Phosphate 5'-Nucleotidohydrolase, Nucleus, EC 3.1.4.17, 3.1.4.53
   H2O + cAMP → AMP + H+  (cytosol)
   Genes: nbv:T478_0418

3. Guanylate Cyclase, Nucleus, EC 4.6.1.1, 4.6.1.2
   GTP → cGMP + PPi + H+  (cytosol)
   Genes: lfs:HFV01_24045 or dwd:DSCW_13720 or aba:Acid345_2395 or mic:Mic7113_5472 or arp:NIES39_E02730 or emx:FKV68_21460 or rhl:LPU83_pLPU83d0820 or bof:FQV39_14950 or mlg:CWB41_11695 or ter:Tery_3412 or lbo:LBWT_16550

4. Sulfate Adenylyltransferase, EC 2.7.7.4
   PPi + APS → Sulfate + ATP  (cytosol)
   Genes: age:AA314_06455 or fer:FNB15_04195 or cad:Curi_c25190 or rpe:RPE_1761 or sbj:CF168_16470 or cls:CXIVA_02080 or ksc:CD178_02331

5. Adenylylsulfate Kinase, EC 2.7.1.25
   ATP + APS ⇌ ADP + 3-phosphoadenylylsulfate + H+  (cytosol)
   Genes: age:AA314_06455 or fer:FNB15_04195 or cad:Curi_c25190 or rpe:RPE_1761 or cls:CXIVA_02080 or ksc:CD178_02331

6. 3.6.4.9-RXN, EC 3.6.1.15, 3.6.1.3, 3.6.1.5
   H2O + ATP → ADP + Phosphate + H+  (cytosol)
   Genes: toc:Toce_0722 or rus:RBI_I01398 or dvl:Dvul_0060 or rus:RBI_II00196 or rum:CK1_08220 or saf:SULAZ_1426 or fpr:FP2_10070 or aaxa:NCTC10138_00241

7. Deoxyguanosine:orthophosphate ribosyltransferase, EC 2.4.2.1, 2.4.2.4
   Guanine + deoxyribose-1-phosphate → Deoxyguanosine + Phosphate  (cytosol)
   Genes: rus:RBI_I00046

8. dGTP triphosphohydrolase, EC 3.1.5.1
   H2O + dGTP ⇌ Triphosphate + Deoxyguanosine + H+  (cytosol)
   Genes: rus:RBI_II00138 or rus:RBI_I00220

9. Purine Nucleoside Phosphorylase, EC 2.4.2.1
   Adenosine + Phosphate ⇌ Adenine + Ribose 1-phosphate  (cytosol)
   Genes: rus:RBI_I00046

10. Deoxyadenosine:orthophosphate ribosyltransferase, EC 2.4.2.1
   Adenine + deoxyribose-1-phosphate → Deoxyadenosine + Phosphate  (cytosol)
   Genes: rus:RBI_I00046

11. ADENPRIBOSYLTRAN-RXN, EC 2.4.2.7, 2.4.2.8
   PRPP + Adenine → PPi + AMP + H+  (cytosol)
   Genes: syf:Synpcc7942_2454 or rus:RBI_I00979

12. Adenine aminohydrolase, EC 3.5.4.2
   H2O + H+ + Adenine ⇌ NH3 + HYXN  (cytosol)
   Genes: rus:RBI_I01879

13. Inosine:Phosphate Alpha-D-Ribosyltransferase, EC 2.4.2.1, 2.4.2.15
   HYXN + Ribose 1-phosphate → Inosine + Phosphate  (cytosol)
   Genes: rus:RBI_I00046

14. Deoxyinosine:orthophosphate ribosyltransferase, EC 2.4.2.1, 2.4.2.4
   HYXN + deoxyribose-1-phosphate → Deoxyinosine + Phosphate  (cytosol)
   Genes: rus:RBI_I00046

15. Hypoxanthine Phosphoribosyltransferase, EC 2.4.2.8
   PRPP + HYXN → PPi + H+ + IMP  (cytosol)
   Genes: rus:RBI_I00979

16. ADENYLOSUCCINATE-SYNTHASE-RXN, EC 6.3.4.4
   IMP + GTP + L-Aspartate → GDP + Adenylosuccinate + Phosphate + 2 H+  (cytosol)
   Genes: rus:RBI_I01031

17. 6-N-(1,2-dicarboxyethyl)AMP AMP-lyase, EC 4.3.2.2
   Adenylosuccinate ⇌ AMP + Fumarate  (cytosol)
   Genes: rus:RBI_I01621

18. 6-N-(1,2-Dicarboxyethyl)Amp Amp-Lyase, EC 4.3.2.2
   SAICAR ⇌ Fumarate + AICAR  (cytosol)
   Genes: rus:RBI_I01621

19. 10-Formyltetrahydrofolate:5'-phosphoribosyl-5-amino-4-, EC 2.1.2.3
   10-Formyltetrahydrofolate + AICAR ⇌ Tetrahydrofolate + FAICAR  (cytosol)
   Genes: rus:RBI_II00074

20. Phosphoribosylglycinamide Formyltransferase, EC 2.1.2.2
   10-Formyltetrahydrofolate + GAR ⇌ H+ + Tetrahydrofolate + N-Formyl-GAR  (cytosol)
   Genes: rus:RBI_II00078

21. Phosphoribosylformylglycinamidine Synthase, EC 6.3.5.3
   L-Glutamine + N-Formyl-GAR + H2O + ATP → L-Glutamate + ADP + Phosphate + H+ + 5'-Phosphoribosylformylglycinamidine  (cytosol)
   Genes: rus:RBI_I00950 or hco:LOKO_01542

22. Phosphoribosylformylglycinamidine Cyclo-Ligase, EC 6.3.3.1
   5'-Phosphoribosylformylglycinamidine + ATP ⇌ AIR + ADP + Phosphate + H+  (cytosol)
   Genes: bpro:PMF13cell1_05378 or clt:CM240_2724 or rus:RBI_II00079 or erm:EYR00_11420

23. IMP 1,2-hydrolase (decyclizing), EC 2.1.2.3, 3.5.4.10
   FAICAR → H2O + IMP  (cytosol)
   Genes: rus:RBI_II00077 or rus:RBI_II00074

24. IMP dehydrogenase, EC 1.1.1.205
   H2O + NAD + IMP ⇌ XMP + NADH + H+  (cytosol)
   Genes: rus:RBI_I00014 or nkr:NKOR_08535

25. Gmp Synthetase, EC 6.3.4.1, 6.3.5.2
   ATP + NH3 + XMP → PPi + AMP + 3 H+ + GMP  (cytosol)
   Genes: chv:CHELV3228_0390 or rus:RBI_I02016

26. Guanylate Kinase, EC 2.7.4.8
   ATP + H+ + GMP ⇌ ADP + GDP  (cytosol)
   Genes: rus:RBI_I01003

27. GMP synthase, EC 6.3.5.2
   H2O + ATP + L-Glutamine + XMP → PPi + AMP + L-Glutamate + 3 H+ + GMP  (cytosol)
   Genes: chv:CHELV3228_0390 or rus:RBI_I02016

28. Xanthosine:Orthophosphate Ribosyltransferase, EC 2.4.2.-, 2.4.2.1
   XAN + Ribose 1-phosphate → Xanthosine + Phosphate  (cytosol)
   Genes: rus:RBI_I00046

29. Purine Nucleoside Phosphorylase, EC 2.4.2.1, 2.4.2.15
   Guanine + Ribose 1-phosphate → Guanosine + Phosphate  (cytosol)
   Genes: rus:RBI_I00046

30. APS:ATP adenylyltransferase, EC 2.7.7.53
   ATP + APS → AppppA + Sulfate + H+  (cytosol)
   Genes: pho:PH1001

31. P1,P4-Bis(5'-Adenosyl)-Tetraphosphate Adenylohydrolase, EC 3.6.1.17, 3.6.1.61
   H2O + AppppA ⇌ ATP + AMP + H+  (cytosol)
   Genes: rch:RUM_04020

32. Bis(5'-Nucleosyl)-Tetraphosphatase (Symmetrical), EC 3.6.1.41
   H2O + AppppA ⇌ 2 ADP  (cytosol)
   Genes: coo:CCU_09870 or esu:EUS_18920

33. ADP:ATP adenylyltransferase, EC 2.7.7.53
   ATP + ADP → Phosphate + H+ + AppppA  (cytosol)
   Genes: pho:PH1001

34. P1,P4-Bis(5'-nucleosyl)-tetraphosphate nucleotidohydrolase, EC 3.6.1.17
   XppppX + H2O → XTP + H+ + XMP  (cytosol)
   Genes: rch:RUM_04020

35. XTP pyrophosphohydrolase, EC 3.6.1.-, 3.6.1.19, 3.6.1.66
   XTP + H2O → PPi + 2 H+ + XMP  (cytosol)
   Genes: ntr:B0W44_04475 or rus:RBI_I01368

36. Bis(5'-Nucleosyl)-Tetraphosphatase (Asymmetrical), EC 3.6.1.17
   GppppG + H2O → GMP + GTP + H+  (cytosol)
   Genes: rch:RUM_04020

37. 2'-Deoxyinosine-5'-triphosphate pyrophosphohydrolase, EC 3.6.1.-, 3.6.1.19
   dITP + H2O → dIMP + PPi + 2 H+  (cytosol)
   Genes: ntr:B0W44_04475 or rus:RBI_I01368

38. GTP diphosphohydrolase (diphosphate-forming), EC 3.6.1.19, 3.6.1.8
   H2O + GTP → PPi + 2 H+ + GMP  (cytosol)
   Genes: ntr:B0W44_04475 or rus:RBI_I01368 or fpr:FP2_10070

39. Inosine 5'-triphosphate pyrophosphohydrolase, EC 3.6.1.-, 3.6.1.19, 3.6.1.8
   ITP + H2O → PPi + 2 H+ + IMP  (cytosol)
   Genes: ntr:B0W44_04475 or rus:RBI_I01368 or fpr:FP2_10070

40. Glutamine Ribosylpyrophosphate 5-Phosphate Amidotransferase, EC 2.4.2.14
   H2O + L-Glutamine + PRPP → PPi + L-Glutamate + H+ + 5-Phosphoribosylamine  (cytosol)
   Genes: rus:RBI_II00080 or rus:RBI_II00081

41. Phosphoribosylglycinamide Synthetase, EC 6.3.4.13
   5-Phosphoribosylamine + ATP + Glycine → GAR + ADP + Phosphate + H+  (cytosol)
   Genes: rus:RBI_II00072

42. 5-carboxyamino-1-(5-phospho-D-ribosyl)imidazole carboxymutase, EC 5.4.99.18
   5'-Phosphoribosyl-4-carboxy-5-aminoimidazole → 5-phosphoribosyl-5-carboxyaminoimidazole + H+  (cytosol)
   Genes: rus:RBI_II00083

43. Gtp Diphosphokinase, EC 2.7.6.5
   ATP + GTP ⇌ Guanosine 5'-triphosphate,3'-diphosphate + AMP + 2 H+  (cytosol)
   Genes: rus:RBI_I01271

44. Guanosine-5'-Triphosphate,3'-Diphosphate Pyrophosphatase, EC 3.6.1.11, 3.6.1.40
   H2O + Guanosine 5'-triphosphate,3'-diphosphate → Phosphate + H+ + Guanosine 3',5'-bis(diphosphate)  (cytosol)
   Genes: tav:G4V39_10830

45. Guanosine-3',5'-bis(diphosphate) 3'-pyrophosphohydrolase, EC 3.1.7.2
   Guanosine 3',5'-bis(diphosphate) + H2O → PPi + GDP  (cytosol)
   Genes: rus:RBI_I01271

46. Diphosphate 5-Phospho-Alpha-D-Ribosyltransferase, EC 2.4.2.22, 2.4.2.7, 2.4.2.8
   PRPP + Guanine → PPi + H+ + GMP  (cytosol)
   Genes: syf:Synpcc7942_2454 or rus:RBI_I00979 or rus:RBI_I01761

47. 1-(5'-Phosphoribosyl)-5-Amino-4-Imidazolecarboxamide:Pyrophosphate Phosphoribosyltransferase, EC 2.4.2.7
   5-Amino-4-imidazolecarboxyamide + PRPP → AICAR + PPi + H+  (cytosol)
   Genes: syf:Synpcc7942_2454

48. 2'-Deoxyguanosine 5'-diphosphate:oxidized-thioredoxin, EC 1.17.4.1
   GDP + trdrd ⇌ H2O + dGDP + trdox  (cytosol)
   Genes: nga:Ngar_c00250 or cdf:CD630_12610

49. Dgmp Phosphotransferase, EC 2.7.4.12, 2.7.4.8
   ATP + H+ + dGMP ⇌ dGDP + ADP  (cytosol)
   Genes: rus:RBI_I01003

50. dATP:pyruvate O2-phosphotransferase, EC 2.7.1.40
   Phosphoenolpyruvate + H+ + dGDP ⇌ Pyruvate + dGTP  (cytosol)
   Genes: rus:RBI_II00008

51. GTP:pyruvate 2-O-phosphotransferase, EC 2.7.1.40
   GDP + Phosphoenolpyruvate + H+ ⇌ Pyruvate + GTP  (cytosol)
   Genes: rus:RBI_II00008

52. dATP:pyruvate 2-O-phosphotransferase, EC 2.7.1.40
   Phosphoenolpyruvate + H+ + dADP ⇌ dATP + Pyruvate  (cytosol)
   Genes: rus:RBI_II00008

53. 2'-Deoxyguanosine 5'-triphosphate diphosphohydrolase, EC 3.6.1.-, 3.6.1.19
   dGTP + H2O → dGMP + PPi + 2 H+  (cytosol)
   Genes: ntr:B0W44_04475 or rus:RBI_I01368

54. 2'-Deoxyguanosine 5'-monophosphate phosphohydrolase, EC 3.1.3.5
   H2O + dGMP → Phosphate + Deoxyguanosine  (cytosol)
   Genes: rus:RBI_I01166

55. 2'-Deoxyadenosine 5'-diphosphate:oxidized-thioredoxin, EC 1.17.4.1
   ADP + trdrd ⇌ dADP + H2O + trdox  (cytosol)
   Genes: nga:Ngar_c00250 or cdf:CD630_12610

56. Atp:Damp Phosphotransferase, EC 2.7.4.11, 2.7.4.3
   ATP + H+ + dAMP ⇌ ADP + dADP  (cytosol)
   Genes: rus:RBI_I01923

57. Xmp:Pyrophosphate Phosphoribosyltransferase, EC 2.4.2.22, 2.4.2.8
   PRPP + XAN → PPi + H+ + XMP  (cytosol)
   Genes: rus:RBI_I00979 or rus:RBI_I01761

58. ATP Pyrophosphatase, EC 3.6.1.8
   H2O + ATP → PPi + AMP + 2 H+  (cytosol)
   Genes: fpr:FP2_10070

59. 2'-Deoxyadenosine 5'-monophosphate phosphohydrolase, EC 3.1.3.5
   dAMP + H2O → Phosphate + Deoxyadenosine  (cytosol)
   Genes: rus:RBI_I01166

60. Adp-Ribose Pyrophosphatase, EC 3.6.1.-, 3.6.1.13, 3.6.1.21
   ADPribose + H2O → AMP + 2 H+ + ribose-5-phosphate  (cytosol)
   Genes: rus:RBI_I02057

61. Adenylokinase, EC 2.7.4.3
   ATP + AMP + H+ ⇌ 2 ADP  (cytosol)
   Genes: rus:RBI_I01923

62. Phosphoribosylaminoimidazole-Succinocarboxamide Synthetase, EC 6.3.2.6
   ATP + L-Aspartate + 5'-Phosphoribosyl-4-carboxy-5-aminoimidazole → ADP + Phosphate + 2 H+ + SAICAR  (cytosol)
   Genes: rus:RBI_II00082

Genes: bpro:PMF13cell1_05378, clt:CM240_2724, rus:RBI_II00079, erm:EYR00_11420, rus:RBI_I00950, hco:LOKO_01542, rus:RBI_I01031, lfs:HFV01_24045, dwd:DSCW_13720, aba:Acid345_2395, mic:Mic7113_5472, arp:NIES39_E02730, emx:FKV68_21460, rhl:LPU83_pLPU83d0820, bof:FQV39_14950, mlg:CWB41_11695, ter:Tery_3412, lbo:LBWT_16550, rus:RBI_II00072, age:AA314_06455, fer:FNB15_04195, cad:Curi_c25190, rpe:RPE_1761, sbj:CF168_16470, cls:CXIVA_02080, ksc:CD178_02331, toc:Toce_0722, rus:RBI_I01398, dvl:Dvul_0060, rus:RBI_II00196, rum:CK1_08220, saf:SULAZ_1426, fpr:FP2_10070, aaxa:NCTC10138_00241, rus:RBI_I00014, nkr:NKOR_08535, rus:RBI_I00046, pho:PH1001, rch:RUM_04020, ntr:B0W44_04475, rus:RBI_I01368, rus:RBI_II00080, rus:RBI_II00081, coo:CCU_09870, esu:EUS_18920, rus:RBI_II00078, chv:CHELV3228_0390, rus:RBI_I02016, rus:RBI_II00083, rus:RBI_I01271, rus:RBI_II00138, rus:RBI_I00220, rus:RBI_I01003, syf:Synpcc7942_2454, rus:RBI_I00979, rus:RBI_I01761, nga:Ngar_c00250, cdf:CD630_12610, rus:RBI_II00077, rus:RBI_II00074, rus:RBI_I01621, nbv:T478_0418, tav:G4V39_10830, rus:RBI_II00008, rus:RBI_I01166, rus:RBI_I01879, rus:RBI_I02057, rus:RBI_I01923, rus:RBI_II00082

Subsystem: Purine metabolism